One subsystem of Diaphorobacter-nitroreducens (paromita98/RECONSTRUCTION-OF-GENOME-SCALE-METABOLIC-MODEL), a genome-scale metabolic model of Diaphorobacter nitroreducens: 10 reactions and 8 genes.

1. pyruvate:NAD+ 2-oxidoreductase (CoA-acetylating), EC 1.2.4.1
   Pyruvate + NAD + CoA -> CO2 + NADH + Acetyl-CoA  (cytosol)
   Genes: NZ_CP016278_1_1287233_1285767 or NZ_CP016278_1_1292000_1289346 or NZ_CP016278_1_591230_593797 or NZ_CP016278_1_881072_882325 or NZ_CP016278_1_882418_883842

2. glycine synthase, EC 1.4.4.2
   NAD + Glycine + Tetrahydrofolate -> CO2 + NH3 + NADH + 5-10-Methylenetetrahydrofolate  (cytosol)
   Genes: NZ_CP016278_1_1192487_1195360 or NZ_CP016278_1_1190816_1191901 or NZ_CP016278_1_1287233_1285767 or NZ_CP016278_1_882418_883842

3. Dihydrolipoamide:NAD+ oxidoreductase, EC 1.8.1.4, 1.6.4.3
   NAD + Dihydrolipoamide <-> H+ + NADH + Lipoamide  (cytosol)
   Genes: NZ_CP016278_1_1287233_1285767 or NZ_CP016278_1_882418_883842

4. 2-oxoadipate dehydrogenase complex, EC 1.2.4.2
   H+ + NAD + CoA + 2-Oxoadipate -> CO2 + NADH + Glutaryl-CoA  (cytosol)
   Genes: NZ_CP016278_1_878150_880981 or NZ_CP016278_1_1287233_1285767 or NZ_CP016278_1_881072_882325 or NZ_CP016278_1_882418_883842

5. S-Aminomethyldihydrolipoylprotein:(6S)-tetrahydrofolate aminomethyltransferase (ammonia-forming), EC 2.1.2.10
   H2O + 5-10-Methenyltetrahydrofolate <-> H+ + 5-Formyltetrahydrofolate  (cytosol)
   Genes: NZ_CP016278_1_1190816_1191901

6. 2-Oxoglutarate dehydrogenase complex, EC 1.2.4.2
   NAD + 2-Oxoglutarate + CoA -> CO2 + NADH + Succinyl-CoA  (cytosol)
   Genes: NZ_CP016278_1_878150_880981 or NZ_CP016278_1_1287233_1285767 or NZ_CP016278_1_881072_882325 or NZ_CP016278_1_882418_883842

7. enzyme N6-(dihydrolipoyl)lysine:NAD+ oxidoreductase, EC 1.8.1.4, 1.6.4.3
   NAD + Dihydrolipoamide-E <-> H+ + NADH + Enzyme N6-(lipoyl)lysine  (cytosol)
   Genes: NZ_CP016278_1_1287233_1285767 or NZ_CP016278_1_882418_883842

8. glycine:lipoylprotein oxidoreductase (decarboxylating and acceptor-aminomethylating), EC 1.4.4.2
   H+ + Glycine + Lipoylprotein <-> CO2 + S-Aminomethyldihydrolipoylprotein  (cytosol)
   Genes: NZ_CP016278_1_1192487_1195360

9. S-aminomethyldihydrolipoylprotein:(6S)-tetrahydrofolate aminomethyltransferase (ammonia-forming), EC 2.1.2.10
   Tetrahydrofolate + S-Aminomethyldihydrolipoylprotein -> NH3 + 5-10-Methylenetetrahydrofolate + Dihydrolipolprotein  (cytosol)
   Genes: NZ_CP016278_1_1190816_1191901

10. dihydrolipoylprotein:NAD+ oxidoreductase, EC 1.8.1.4, 1.6.4.3
   NAD + Dihydrolipolprotein <-> H+ + NADH + Lipoylprotein  (cytosol)
   Genes: NZ_CP016278_1_1287233_1285767 or NZ_CP016278_1_882418_883842

Genes: NZ_CP016278_1_1287233_1285767, NZ_CP016278_1_1292000_1289346, NZ_CP016278_1_591230_593797, NZ_CP016278_1_881072_882325, NZ_CP016278_1_882418_883842, NZ_CP016278_1_1192487_1195360, NZ_CP016278_1_1190816_1191901, NZ_CP016278_1_878150_880981

Subsystem: glycine cleavage